bin35.mdl (vicru93/Community-scale-metabolic-modelling-in-AD): Amino sugar and nucleotide sugar metabolism
Organism: an organism or community that the file does not name
11 reactions and 29 genes.
The model file names no subsystems; reactions are grouped by the subsystem or pathway that their identifiers have in BiGG, VMH, KEGG or MetaCyc, so a group may be only a fragment of its pathway.

reaction | equation | compartment | EC | gene rule | PMID
CDPglucose 4,6-hydro-lyase | CDP-glucose => H2O + CDP-4-dehydro-6-deoxy-D-glucose | cytosol | 4.2.1.45 | bin35.fa_assembly.RAST.CDS.1099 and bin35.fa_assembly.RAST.CDS.1099_mRNA | -
N-Acetylneuraminate pyruvate-lyase (N-acetyl-D-mannosamine-forming) | Neu5Ac <=> Pyruvate + N-Acetyl-D-mannosamine | cytosol | 4.2.1.66, 2.7.1.59, 5.1.3.8, 4.1.3.3 | bin35.fa_assembly.RAST.CDS.463_mRNA and bin35.fa_assembly.RAST.CDS.463 | -
N-Acetyl-D-glucosamine-6-phosphate amidohydrolase | H2O + N-Acetyl-D-glucosamine 6-phosphate <=> Acetate + D-Glucosamine phosphate | cytosol | 3.5.1.25 | bin35.fa_assembly.RAST.CDS.894 and bin35.fa_assembly.RAST.CDS.1628_mRNA and bin35.fa_assembly.RAST.CDS.523 and bin35.fa_assembly.RAST.CDS.1628 and bin35.fa_assembly.RAST.CDS.894_mRNA and bin35.fa_assembly.RAST.CDS.523_mRNA | -
D-glucosamine-6-phosphate aminohydrolase (ketol isomerizing) | H2O + D-Glucosamine phosphate => NH3 + D-fructose-6-phosphate | cytosol | 3.5.99.6 | bin35.fa_assembly.RAST.CDS.1543 and bin35.fa_assembly.RAST.CDS.2383 and bin35.fa_assembly.RAST.CDS.1543_mRNA and bin35.fa_assembly.RAST.CDS.2383_mRNA | -
D-Glucosamine 1-phosphate 1,6-phosphomutase | D-Glucosamine1-phosphate <=> D-Glucosamine phosphate | cytosol | 5.4.2.10 | bin35.fa_assembly.RAST.CDS.1033_mRNA and bin35.fa_assembly.RAST.CDS.1033 | -
UDP-N-acetylmuramate:NADP+ oxidoreductase | NADP + UDP-MurNAc <=> NADPH + H+ + UDP-N-acetylglucosamine enolpyruvate | cytosol | 1.1.1.158, 1.3.1.98 | (bin35.fa_assembly.RAST.CDS.2073_mRNA and bin35.fa_assembly.RAST.CDS.2073) or bin35.fa_assembly.RAST.CDS.2073 | -
chitobiose N-acetylglucosaminohydrolase | H2O + Chitobiose => 2 N-Acetyl-D-glucosamine | cytosol | 3.2.1.52 | bin35.fa_assembly.RAST.CDS.1921_mRNA and bin35.fa_assembly.RAST.CDS.1921 | -
Acetyl-CoA:D-glucosamine-1-phosphate N-acetyltransferase | Acetyl-CoA + D-Glucosamine1-phosphate => CoA + H+ + N-Acetyl-D-glucosamine1-phosphate | cytosol | 2.3.1.157 | bin35.fa_assembly.RAST.CDS.2313 and bin35.fa_assembly.RAST.CDS.1912 and bin35.fa_assembly.RAST.CDS.2313_mRNA | -
UTP:N-acetyl-alpha-D-glucosamine-1-phosphate uridylyltransferase | UTP + N-Acetyl-D-glucosamine1-phosphate => PPi + UDP-N-acetylglucosamine | cytosol | 2.7.7.23 | bin35.fa_assembly.RAST.CDS.2313 and bin35.fa_assembly.RAST.CDS.1912 and bin35.fa_assembly.RAST.CDS.2313_mRNA | -
Phosphoenolpyruvate:UDP-N-acetyl-D-glucosamine 1-carboxyvinyl-transferase | UDP-N-acetylglucosamine + Phosphoenolpyruvate => Phosphate + UDP-N-acetylglucosamine enolpyruvate | cytosol | 2.5.1.7 | bin35.fa_assembly.RAST.CDS.1187_mRNA and bin35.fa_assembly.RAST.CDS.350_mRNA and bin35.fa_assembly.RAST.CDS.350 and bin35.fa_assembly.RAST.CDS.1187 | -
UDP-N-acetyl-D-glucosamine:NAD+ 6-oxidoreductase | H2O + 2 NAD + UDP-N-acetylglucosamine <=> 2 NADH + 3 H+ + UDP-N-acetyl-D-glucosaminouronate | cytosol | 1.1.1.136 | bin35.fa_assembly.RAST.CDS.1540 and bin35.fa_assembly.RAST.CDS.1540_mRNA | -